One subsystem of Path2Models BMID000000140946, a genome-scale metabolic model of Spirochaeta smaragdinae (strain DSM 11293 / JCM 15392 / SEBR 4228): 6 reactions and 13 genes.
The model assigns no subsystems; reactions are grouped by the KEGG pathway of their KEGG reaction, so a group may be only a fragment of its pathway. Arrows are two-way because the pipeline did not curate directions.

- H(+) + NADH(2-) + acetyl-CoA(4-) <-> CoA + acetaldehyde + NAD(+) in the intracellular. acetaldehyde:NAD+ oxidoreductase (CoA-acetylating) (EC 1.2.1.10), encoded by Spirs_3974 or Spirs_4176 or MetaCyc_GI0C_797_MONOMER or MetaCyc_GI0C_3129_MONOMER or MetaCyc_GI0C_3433_MONOMER or MetaCyc_GI0C_4028_MONOMER or MetaCyc_GI0C_4231_MONOMER. KEGG R00228.
- pyruvate + acetaldehyde <-> 4-hydroxy-2-oxopentanoate in the intracellular. 4-hydroxy-2-oxopentanoate pyruvate-lyase (acetaldehyde-forming) (EC 4.1.3.39), encoded by Spirs_4175 or MetaCyc_GI0C_4230_MONOMER. KEGG R00750.
- H(+) + 3-carboxy-cis,cis-muconate(3-) <-> 2-(carboxylatomethyl)-5-oxo-2,5-dihydro-2-furoate(2-) in the intracellular. 2-Carboxy-2,5-dihydro-5-oxofuran-2-acetate lyase (decyclizing) (EC 5.5.1.2), encoded by MetaCyc_GI0C_2413_MONOMER. KEGG R03307.
- H(+) + 2-(carboxylatomethyl)-5-oxo-2,5-dihydro-2-furoate(2-) <-> CO(2) + 5-oxo-4,5-dihydro-2-furylacetate in the intracellular. 4-Carboxymuconolactone carboxy-lyase (EC 4.1.1.44), encoded by Spirs_4179 or MetaCyc_GI0C_636_MONOMER or MetaCyc_GI0C_4234_MONOMER. KEGG R03470.
- H2O + 5-oxo-4,5-dihydro-2-furylacetate <-> H(+) + 3-oxoadipate in the intracellular. 4-carboxymethylbut-3-en-4-olide enol-lactonohydrolase (EC 3.1.1.24), no gene assigned. KEGG R02991.
- 2 H(+) + 3-carboxy-cis,cis-muconate(3-) <-> 3,4-dihydroxybenzoate + dioxygen in the intracellular. Protocatechuate:oxygen 3,4-oxidoreductase (decyclizing) (EC 1.13.11.3), no gene assigned. KEGG R01631.

Genes: Spirs_4175, MetaCyc_GI0C_4230_MONOMER, Spirs_4179, MetaCyc_GI0C_636_MONOMER, MetaCyc_GI0C_4234_MONOMER, Spirs_3974, Spirs_4176, MetaCyc_GI0C_797_MONOMER, MetaCyc_GI0C_3129_MONOMER, MetaCyc_GI0C_3433_MONOMER, MetaCyc_GI0C_4028_MONOMER, MetaCyc_GI0C_4231_MONOMER, MetaCyc_GI0C_2413_MONOMER

Subsystem: Benzoate degradation